Nucleotide excision repair - Streptomyces sp. RPA4-5
KEGG pathway srpa03420
Organism: Streptomyces sp. RPA4-5 (Prokaryotes > Bacteria > Actinomycetota > Streptomyces)
The steps and any description are KEGG's general ones. This genome's genes are matched to them by orthology.
Only part of this genome's gene assignments is listed here.
Class: Genetic Information Processing > Replication and repair

Genes
ligA (HEP86_28325): DNA ligase (NAD+) [K01972; EC 6.5.1.2]
polA (HEP86_11140): DNA polymerase I [K02335; EC 2.7.7.7]
pcrA (HEP86_24900): DNA helicase PcrA [K03657; EC 5.6.2.4]
uvrA (HEP86_10970): excinuclease ABC subunit A [K03701]
uvrA (HEP86_34230): excinuclease ABC subunit A [K03701]
uvrB (HEP86_11010): excinuclease ABC subunit B [K03702]
uvrC (HEP86_10935): excinuclease ABC subunit C [K03703]
mfd (HEP86_16860): transcription-repair coupling factor (superfamily II helicase) [K03723; EC 5.6.2.4]
